Inorganic Ion Transport and Metabolism in Lachnoclostridium phytofermentans ISDg
Subsystem of KBase model GCF_000018685.1, a genome-scale metabolic model of Lachnoclostridium phytofermentans ISDg. It holds 8 reactions and 23 genes.
The model file names no subsystems; reactions are grouped by the subsystem or pathway that their identifiers have in BiGG, VMH, KEGG or MetaCyc, so a group may be only a fragment of its pathway.

1. Cadmium-translocating P-type ATPase (rxn05516_c0), EC 3.6.3.3, 3.6.3.46, 3.A.3.-.-
   H2O [cytosol] + ATP [cytosol] + Cd2+ [cytosol] → ADP [cytosol] + Phosphate [cytosol] + H+ [cytosol] + Cd2+ [extracellular space]
   Genes: CPHY_RS11020 and CPHY_RS20060 and CPHY_RS00705

2. iron (II) transport via ABC system (rxn05555_c0)
   H2O [cytosol] + ATP [cytosol] + Fe2+ [extracellular space] → ADP [cytosol] + Phosphate [cytosol] + H+ [cytosol] + Fe2+ [cytosol]
   Genes: CPHY_RS18275 and CPHY_RS06280

3. phosphate-transporting ATPase (rxn05145_c0), EC 3.6.3.27, 3.A.1.7.-, 7.3.2.1
   H2O [cytosol] + ATP [cytosol] + Phosphate [extracellular space] ⇌ ADP [cytosol] + 2 Phosphate [cytosol] + H+ [cytosol]
   Genes: CPHY_RS14630 and CPHY_RS14625 and CPHY_RS14615 and CPHY_RS08645 and CPHY_RS20640 and CPHY_RS08650 and CPHY_RS14620 and CPHY_RS08660 and CPHY_RS08655 and CPHY_RS08640

4. zinc transport via ABC system (rxn05150_c0), EC 3.A.1.15.-, 7.2.2.s
   H2O [cytosol] + ATP [cytosol] + Zn2+ [extracellular space] → ADP [cytosol] + Phosphate [cytosol] + Zn2+ [cytosol] + H+ [cytosol]
   Genes: CPHY_RS02440 and CPHY_RS02430 and CPHY_RS18105 and CPHY_RS02435 and CPHY_RS18110

5. sulfate-transporting ATPase (rxn05153_c0), EC 3.6.3.25
   H2O [cytosol] + ATP [cytosol] + Sulfate [extracellular space] → ADP [cytosol] + Phosphate [cytosol] + Sulfate [cytosol] + H+ [cytosol]
   Genes: CPHY_RS09470 and CPHY_RS09475 and CPHY_RS09465

6. ATP phosphohydrolase (ferric-ion-transporting) (rxn05195_c0), EC 3.6.3.30, 7.2.2.e
   H2O [cytosol] + ATP [cytosol] + fe3 [extracellular space] → ADP [cytosol] + Phosphate [cytosol] + H+ [cytosol] + fe3 [cytosol]

7. Mercury (Hg+2) ABC transporter (rxn10343_c0)
   H2O [cytosol] + ATP [cytosol] + Hg2+ [cytosol] → ADP [cytosol] + Phosphate [cytosol] + H+ [cytosol] + Hg2+ [extracellular space]
   Genes: CPHY_RS20060 and CPHY_RS11020 and CPHY_RS00705

8. thiosulfate transport via ABC system (rxn05176_c0), EC 3.6.3.25, 7.3.2.d
   H2O [cytosol] + ATP [cytosol] + H2S2O3 [extracellular space] → ADP [cytosol] + Phosphate [cytosol] + H+ [cytosol] + H2S2O3 [cytosol]
   Genes: CPHY_RS09475

Genes: CPHY_RS11020, CPHY_RS20060, CPHY_RS00705, CPHY_RS18275, CPHY_RS06280, CPHY_RS14630, CPHY_RS14625, CPHY_RS14615, CPHY_RS08645, CPHY_RS20640, CPHY_RS08650, CPHY_RS14620, CPHY_RS08660, CPHY_RS08655, CPHY_RS08640, CPHY_RS02440, CPHY_RS02430, CPHY_RS18105, CPHY_RS02435, CPHY_RS18110, CPHY_RS09470, CPHY_RS09475, CPHY_RS09465